One subsystem of Path2Models BMID000000142638, a genome-scale metabolic model of Mycobacterium tuberculosis (strain CCDC5079): 3 reactions and 4 genes.
The model assigns no subsystems; reactions are grouped by the KEGG pathway of their KEGG reaction, so a group may be only a fragment of its pathway. Arrows are two-way because the pipeline did not curate directions.

- 2-oxoglutarate + L-phenylalanine <=> keto-phenylpyruvate + L-glutamate in the intracellular. L-Phenylalanine:2-oxoglutarate aminotransferase (EC 2.6.1.1, 2.6.1.24, 2.6.1.42, 2.6.1.5, 2.6.1.57, 2.6.1.58, 2.6.1.60, 2.6.1.7, 2.6.1.9), encoded by CCDC5079_1477 or CCDC5079_2068 or CCDC5079_3500.
- pyruvate + L-phenylalanine <=> keto-phenylpyruvate + L-alanine zwitterion in the intracellular. L-phenylalanine:pyruvate aminotransferase (EC 2.6.1.58), encoded by CCDC5079_1477 or CCDC5079_2068 or CCDC5079_3500.
- H2O + L-lysinium(1+) + NAD(+) <=> H(+) + NADH(2-) + NH4(+) + allysine zwitterion in the intracellular. L-Lysine:NAD+ 6-oxidoreductase (deaminating) (EC 1.4.1.18), encoded by CCDC5079_3037.

Subsystem: Tropane, piperidine and pyridine alkaloid biosynthesis